Glycerolipid metabolism in Homo sapiens
Subsystem of blankName (saracardoso/Metabolic_Models), a genome-scale metabolic model of Homo sapiens. It holds 74 reactions and 66 genes.

1. MAR00453, EC 1.1.1.1, 1.1.1.2, 1.1.1.21, 1.1.1.72
   glyceraldehyde + H+ + NADPH <-> glycerol + NADP+  (cytosol)
   Genes: AKR1B1 or AKR1A1 or ADH6 or ADH1A or ADH7 or ADH1B or ADH5 or AKR1B10 or ADH4 or ADH1C
   Evidence: PMID 11716357, 6753936, 6815419, 8916913, 9693960

2. MAR00456, EC 1.2.1.3
   glyceraldehyde + H2O + NAD+ -> glycerate + 2 H+ + NADH  (cytosol)
   Genes: ALDH3A2 or ALDH2 or ALDH1B1 or ALDH9A1 or ALDH7A1
   Evidence: PMID 12705826, 170276, 6189823, 6285247, 8155713

3. MAR00458, EC 1.1.1.1, 1.1.1.2, 1.1.1.21, 1.1.1.72
   glycerol + NADP+ -> glyceraldehyde + H+ + NADPH  (mitochondria)
   Genes: AKR1B1 or AKR1A1 or ADH6 or ADH1A or ADH7 or ADH1B or ADH5 or AKR1B10 or ADH4 or ADH1C
   Evidence: PMID 11716357, 6753936, 6815419, 8916913, 9693960

4. MAR00459, EC 1.2.1.3
   glyceraldehyde + H2O + NAD+ -> glycerate + 2 H+ + NADH  (mitochondria)
   Genes: ALDH3A2 or ALDH2 or ALDH1B1 or ALDH9A1 or ALDH7A1
   Evidence: PMID 12705826, 170276, 6189823, 6285247, 8155713

5. MAR00486, EC 2.3.1.15
   lauroyl-CoA + sn-glycerol-3-phosphate -> 1-acylglycerol-3P-laur + CoA  (cytosol)
   Genes: GPAM or GPAT3 or GPAT4 or GPAT2
   Evidence: PMID 12573444, 17170135, 17389595

6. MAR00487, EC 2.3.1.15
   sn-glycerol-3-phosphate + tridecanoyl-CoA -> 1-acylglycerol-3P-tridec + CoA  (cytosol)
   Genes: GPAM or GPAT3 or GPAT4 or GPAT2
   Evidence: PMID 12573444, 17170135, 17389595

7. MAR00488, EC 2.3.1.15
   myristoyl-CoA + sn-glycerol-3-phosphate -> 1-acylglycerol-3P-myrist + CoA  (cytosol)
   Genes: GPAM or GPAT3 or GPAT4 or GPAT2
   Evidence: PMID 12573444, 17170135, 17389595

8. MAR00489, EC 2.3.1.15
   (9E)-tetradecenoyl-CoA + sn-glycerol-3-phosphate -> 1-acylglycerol-3P-9-tetrade + CoA  (cytosol)
   Genes: GPAM or GPAT3 or GPAT4 or GPAT2
   Evidence: PMID 12573444, 17170135, 17389595

9. MAR00490, EC 2.3.1.15
   (7Z)-tetradecenoyl-CoA + sn-glycerol-3-phosphate -> 1-acylglycerol-3P-7-tetrade + CoA  (cytosol)
   Genes: GPAM or GPAT3 or GPAT4 or GPAT2
   Evidence: PMID 12573444, 17170135, 17389595

10. MAR00491, EC 2.3.1.15
   5-tetradecenoyl-CoA + sn-glycerol-3-phosphate -> 1-acylglycerol-3P-5-tetrade + CoA  (cytosol)
   Genes: GPAM or GPAT3 or GPAT4 or GPAT2
   Evidence: PMID 12573444, 17170135, 17389595

11. MAR00492, EC 2.3.1.15
   pentadecanoyl-CoA + sn-glycerol-3-phosphate -> 1-acylglycerol-3P-pentade + CoA  (cytosol)
   Genes: GPAM or GPAT3 or GPAT4 or GPAT2
   Evidence: PMID 12573444, 17170135, 17389595

12. MAR00493, EC 2.3.1.15
   palmitoyl-CoA + sn-glycerol-3-phosphate -> 1-acylglycerol-3P-palm + CoA  (cytosol)
   Genes: GPAM or GPAT3 or GPAT4 or GPAT2
   Evidence: PMID 12573444, 17170135, 17389595

13. MAR00494, EC 2.3.1.15
   palmitoleoyl-CoA + sn-glycerol-3-phosphate -> 1-acylglycerol-3P-palmn + CoA  (cytosol)
   Genes: GPAM or GPAT3 or GPAT4 or GPAT2
   Evidence: PMID 12573444, 17170135, 17389595

14. MAR00495, EC 2.3.1.15
   7-hexadecenoyl-CoA + sn-glycerol-3-phosphate -> 1-acylglycerol-3P-7-hexade + CoA  (cytosol)
   Genes: GPAM or GPAT3 or GPAT4 or GPAT2
   Evidence: PMID 12573444, 17170135, 17389595

15. MAR00496, EC 2.3.1.15
   heptadecanoyl-CoA + sn-glycerol-3-phosphate -> 1-acylglycerol-3P-heptade + CoA  (cytosol)
   Genes: GPAM or GPAT3 or GPAT4 or GPAT2
   Evidence: PMID 12573444, 17170135, 17389595

16. MAR00497, EC 2.3.1.15
   (10Z)-heptadecenoyl-CoA + sn-glycerol-3-phosphate -> 1-acylglycerol-3P-10-heptade + CoA  (cytosol)
   Genes: GPAM or GPAT3 or GPAT4 or GPAT2
   Evidence: PMID 12573444, 17170135, 17389595

17. MAR00498, EC 2.3.1.15
   9-heptadecenoyl-CoA + sn-glycerol-3-phosphate -> 1-acylglycerol-3P-9-heptade + CoA  (cytosol)
   Genes: GPAM or GPAT3 or GPAT4 or GPAT2
   Evidence: PMID 12573444, 17170135, 17389595

18. MAR00499, EC 2.3.1.15
   sn-glycerol-3-phosphate + stearoyl-CoA -> 1-acylglycerol-3P-stea + CoA  (cytosol)
   Genes: GPAM or GPAT3 or GPAT4 or GPAT2
   Evidence: PMID 12573444, 17170135, 17389595

19. MAR00500, EC 2.3.1.15
   (13Z)-octadecenoyl-CoA + sn-glycerol-3-phosphate -> 1-acylglycerol-3P-13-octade + CoA  (cytosol)
   Genes: GPAM or GPAT3 or GPAT4 or GPAT2
   Evidence: PMID 12573444, 17170135, 17389595

20. MAR00501, EC 2.3.1.15
   cis-vaccenoyl-CoA + sn-glycerol-3-phosphate -> 1-acylglycerol-3P-cis-vac + CoA  (cytosol)
   Genes: GPAM or GPAT3 or GPAT4 or GPAT2
   Evidence: PMID 12573444, 17170135, 17389595

21. MAR00502, EC 2.3.1.15
   oleoyl-CoA + sn-glycerol-3-phosphate -> 1-acylglycerol-3P-ol + CoA  (cytosol)
   Genes: GPAM or GPAT3 or GPAT4 or GPAT2
   Evidence: PMID 12573444, 17170135, 17389595

22. MAR00503, EC 2.3.1.15
   (9E)-octadecenoyl-CoA + sn-glycerol-3-phosphate -> 1-acylglycerol-3P-9-octade + CoA  (cytosol)
   Genes: GPAM or GPAT3 or GPAT4 or GPAT2
   Evidence: PMID 12573444, 17170135, 17389595

23. MAR00504, EC 2.3.1.15
   (7Z)-octadecenoyl-CoA + sn-glycerol-3-phosphate -> 1-acylglycerol-3P-7-octade + CoA  (cytosol)
   Genes: GPAM or GPAT3 or GPAT4 or GPAT2
   Evidence: PMID 12573444, 17170135, 17389595

24. MAR00505, EC 2.3.1.15
   (6Z,9Z)-octadecadienoyl-CoA + sn-glycerol-3-phosphate -> 1-acylglycerol-3P-6,9-octa + CoA  (cytosol)
   Genes: GPAM or GPAT3 or GPAT4 or GPAT2
   Evidence: PMID 12573444, 17170135, 17389595

25. MAR00506, EC 2.3.1.15
   nonadecanoyl-CoA + sn-glycerol-3-phosphate -> 1-acylglycerol-3P-nanode + CoA  (cytosol)
   Genes: GPAM or GPAT3 or GPAT4 or GPAT2

26. MAR00507, EC 2.3.1.15
   eicosanoyl-CoA + sn-glycerol-3-phosphate -> 1-acylglycerol-3P-eico + CoA  (cytosol)
   Genes: GPAM or GPAT3 or GPAT4 or GPAT2
   Evidence: PMID 12573444, 17170135, 17389595

27. MAR00508, EC 2.3.1.15
   (13Z)-eicosenoyl-CoA + sn-glycerol-3-phosphate -> 1-acylglycerol-3P-13-eicose + CoA  (cytosol)
   Genes: GPAM or GPAT3 or GPAT4 or GPAT2
   Evidence: PMID 12573444, 17170135, 17389595

28. MAR00509, EC 2.3.1.15
   (11Z)-eicosenoyl-CoA + sn-glycerol-3-phosphate -> 1-acylglycerol-3P-11-eico + CoA  (cytosol)
   Genes: GPAM or GPAT3 or GPAT4 or GPAT2
   Evidence: PMID 12573444, 17170135, 17389595

29. MAR00510, EC 2.3.1.15
   9-eicosenoyl-CoA + sn-glycerol-3-phosphate -> 1-acylglycerol-3P-9-eicose + CoA  (cytosol)
   Genes: GPAM or GPAT3 or GPAT4 or GPAT2
   Evidence: PMID 12573444, 17170135, 17389595

30. MAR00511, EC 2.3.1.15
   (8Z,11Z)-eicosadienoyl-CoA + sn-glycerol-3-phosphate -> 1-acylglycerol-3P-8,11-eico + CoA  (cytosol)
   Genes: GPAM or GPAT3 or GPAT4 or GPAT2
   Evidence: PMID 12573444, 17170135, 17389595

31. MAR00512, EC 2.3.1.15
   (5Z,8Z,11Z)-eicosatrienoyl-CoA + sn-glycerol-3-phosphate -> 1-acylglycerol-3P-5,8,11-eico + CoA  (cytosol)
   Genes: GPAM or GPAT3 or GPAT4 or GPAT2
   Evidence: PMID 12573444, 17170135, 17389595

32. MAR00513, EC 2.3.1.15
   heneicosanoyl-CoA + sn-glycerol-3-phosphate -> 1-acylglycerol-3P-heneico + CoA  (cytosol)
   Genes: GPAM or GPAT3 or GPAT4 or GPAT2

33. MAR00514, EC 2.3.1.15
   docosanoyl-CoA + sn-glycerol-3-phosphate -> 1-acylglycerol-3P-docosa + CoA  (cytosol)
   Genes: GPAM or GPAT3 or GPAT4 or GPAT2
   Evidence: PMID 12573444, 17170135, 17389595

34. MAR00515, EC 2.3.1.15
   (13Z)-docosenoyl-CoA + sn-glycerol-3-phosphate -> 1-acylglycerol-3P-13-docose + CoA  (cytosol)
   Genes: GPAM or GPAT3 or GPAT4 or GPAT2
   Evidence: PMID 12573444, 17170135, 17389595

35. MAR00516, EC 2.3.1.15
   (11Z)-docosenoyl-CoA + sn-glycerol-3-phosphate -> 1-acylglycerol-3P-11-docose + CoA  (cytosol)
   Genes: GPAM or GPAT3 or GPAT4 or GPAT2
   Evidence: PMID 12573444, 17170135, 17389595

36. MAR00517, EC 2.3.1.15
   sn-glycerol-3-phosphate + tricosanoyl-CoA -> 1-acylglycerol-3P-trico + CoA  (cytosol)
   Genes: GPAM or GPAT3 or GPAT4 or GPAT2
   Evidence: PMID 12573444, 17170135, 17389595

37. MAR00518, EC 2.3.1.15
   sn-glycerol-3-phosphate + tetracosanoyl-CoA -> 1-acylglycerol-3P-tetraco + CoA  (cytosol)
   Genes: GPAM or GPAT3 or GPAT4 or GPAT2
   Evidence: PMID 12573444, 17170135, 17389595

38. MAR00519, EC 2.3.1.15
   (15Z)-tetracosenoyl-CoA + sn-glycerol-3-phosphate -> 1-acylglycerol-3P-15-tetra + CoA  (cytosol)
   Genes: GPAM or GPAT3 or GPAT4 or GPAT2
   Evidence: PMID 12573444, 17170135, 17389595

39. MAR00520, EC 2.3.1.15
   hexacosanoyl-CoA + sn-glycerol-3-phosphate -> 1-acylglycerol-3P-hexacosa + CoA  (cytosol)
   Genes: GPAM or GPAT3 or GPAT4 or GPAT2
   Evidence: PMID 12573444, 17170135, 17389595

40. MAR00521, EC 2.3.1.15
   hexacosenoyl-CoA + sn-glycerol-3-phosphate -> 1-acylglycerol-3P-hexecose + CoA  (cytosol)
   Genes: GPAM or GPAT3 or GPAT4 or GPAT2
   Evidence: PMID 12573444, 17170135, 17389595

41. MAR00522, EC 2.3.1.15
   linolenoyl-CoA + sn-glycerol-3-phosphate -> 1-acylglycerol-3P-linolen + CoA  (cytosol)
   Genes: GPAM or GPAT3 or GPAT4 or GPAT2
   Evidence: PMID 12573444, 17170135, 17389595

42. MAR00523, EC 2.3.1.15
   (6Z,9Z,12Z,15Z)-octadecatetraenoyl-CoA + sn-glycerol-3-phosphate -> 1-acylglycerol-3P-6,9,12,15-octa + CoA  (cytosol)
   Genes: GPAM or GPAT3 or GPAT4 or GPAT2
   Evidence: PMID 12573444, 17170135, 17389595

43. MAR00524, EC 2.3.1.15
   (8Z,11Z,14Z,17Z)-eicosatetraenoyl-CoA + sn-glycerol-3-phosphate -> 1-acylglycerol-3P-8,11,14,17-eico + CoA  (cytosol)
   Genes: GPAM or GPAT3 or GPAT4 or GPAT2
   Evidence: PMID 12573444, 17170135, 17389595

44. MAR00525, EC 2.3.1.15
   (5Z,8Z,11Z,14Z,17Z)-eicosapentaenoyl-CoA + sn-glycerol-3-phosphate -> 1-acylglycerol-3P-5,8,11,14,17-eico + CoA  (cytosol)
   Genes: GPAM or GPAT3 or GPAT4 or GPAT2
   Evidence: PMID 12573444, 17170135, 17389595

45. MAR00526, EC 2.3.1.15
   (7Z,10Z,13Z,16Z,19Z)-docosapentaenoyl-CoA + sn-glycerol-3-phosphate -> 1-acylglycerol-3P-7,10,13,16,19-docosa + CoA  (cytosol)
   Genes: GPAM or GPAT3 or GPAT4 or GPAT2
   Evidence: PMID 12573444, 17170135, 17389595

46. MAR00527, EC 2.3.1.15
   (9Z,12Z,15Z,18Z,21Z)-tetracosapentaenoyl-CoA + sn-glycerol-3-phosphate -> 1-acylglycerol-3P-9,12,15,18,21-tetra + CoA  (cytosol)
   Genes: GPAM or GPAT3 or GPAT4 or GPAT2
   Evidence: PMID 12573444, 17170135, 17389595

47. MAR00528, EC 2.3.1.15
   (6Z,9Z,12Z,15Z,18Z,21Z)-tetracosahexaenoyl-CoA + sn-glycerol-3-phosphate -> 1-acylglycerol-3P-6,9,12,15,18,21-tetra + CoA  (cytosol)
   Genes: GPAM or GPAT3 or GPAT4 or GPAT2
   Evidence: PMID 12573444, 17170135, 17389595

48. MAR00529, EC 2.3.1.15
   (4Z,7Z,10Z,13Z,16Z,19Z)-docosahexaenoyl-CoA + sn-glycerol-3-phosphate -> 1-acylglycerol-3P-4,7,10,13,16,19-doco + CoA  (cytosol)
   Genes: GPAM or GPAT3 or GPAT4 or GPAT2
   Evidence: PMID 12573444, 17170135, 17389595

49. MAR00530, EC 2.3.1.15
   (11Z,14Z,17Z)-eicosatrienoyl-CoA + sn-glycerol-3-phosphate -> 1-acylglycerol-3P-11,14,17-eico + CoA  (cytosol)
   Genes: GPAM or GPAT3 or GPAT4 or GPAT2
   Evidence: PMID 12573444, 17170135, 17389595

50. MAR00531, EC 2.3.1.15
   13,16,19-docosatrienoyl-CoA + sn-glycerol-3-phosphate -> 1-acylglycerol-3P-13,16,19-doco + CoA  (cytosol)
   Genes: GPAM or GPAT3 or GPAT4 or GPAT2
   Evidence: PMID 12573444, 17170135, 17389595

51. MAR00532, EC 2.3.1.15
   10,13,16,19-docosatetraenoyl-CoA + sn-glycerol-3-phosphate -> 1-acylglycerol-3P-10,13,16,19-doco + CoA  (cytosol)
   Genes: GPAM or GPAT3 or GPAT4 or GPAT2
   Evidence: PMID 12573444, 17170135, 17389595

52. MAR00533, EC 2.3.1.15
   12,15,18,21-tetracosatetraenoyl-CoA + sn-glycerol-3-phosphate -> 1-acylglycerol-3P-12,15,18,21-tetra + CoA  (cytosol)
   Genes: GPAM or GPAT3 or GPAT4 or GPAT2
   Evidence: PMID 12573444, 17170135, 17389595

53. MAR00534, EC 2.3.1.15
   linoleoyl-CoA + sn-glycerol-3-phosphate -> 1-acylglycerol-3P-lin + CoA  (cytosol)
   Genes: GPAM or GPAT3 or GPAT4 or GPAT2
   Evidence: PMID 12573444, 17170135, 17389595

54. MAR00535, EC 2.3.1.15
   gamma-linolenoyl-CoA + sn-glycerol-3-phosphate -> 1-acylglycerol-3P-gamma-lin + CoA  (cytosol)
   Genes: GPAM or GPAT3 or GPAT4 or GPAT2
   Evidence: PMID 12573444, 17170135, 17389595

55. MAR00536, EC 2.3.1.15
   dihomo-gamma-linolenoyl-CoA + sn-glycerol-3-phosphate -> 1-acylglycerol-3P-dihomo-gamma + CoA  (cytosol)
   Genes: GPAM or GPAT3 or GPAT4 or GPAT2
   Evidence: PMID 12573444, 17170135, 17389595

56. MAR00537, EC 2.3.1.15
   arachidonyl-CoA + sn-glycerol-3-phosphate -> 1-acylglycerol-3P-arach + CoA  (cytosol)
   Genes: GPAM or GPAT3 or GPAT4 or GPAT2
   Evidence: PMID 12573444, 17170135, 17389595

57. MAR00538, EC 2.3.1.15
   (7Z,10Z,13Z,16Z)-docosatetraenoyl-CoA + sn-glycerol-3-phosphate -> 1-acylglycerol-3P-7,10,13,16-docosa + CoA  (cytosol)
   Genes: GPAM or GPAT3 or GPAT4 or GPAT2
   Evidence: PMID 12573444, 17170135, 17389595

58. MAR00539, EC 2.3.1.15
   (9Z,12Z,15Z,18Z)-tetracosatetraenoyl-CoA + sn-glycerol-3-phosphate -> 1-acylglycerol-3P-9,12,15,18-tetraco + CoA  (cytosol)
   Genes: GPAM or GPAT3 or GPAT4 or GPAT2
   Evidence: PMID 12573444, 17170135, 17389595

59. MAR00540, EC 2.3.1.15
   (6Z,9Z,12Z,15Z,18Z)-tetracosapentaenoyl-CoA + sn-glycerol-3-phosphate -> 1-acylglycerol-3P-6,9,12,15,18-tetraco + CoA  (cytosol)
   Genes: GPAM or GPAT3 or GPAT4 or GPAT2
   Evidence: PMID 12573444, 17170135, 17389595

60. MAR00541, EC 2.3.1.15
   (4Z,7Z,10Z,13Z,16Z)-docosapentaenoyl-CoA + sn-glycerol-3-phosphate -> 1-acylglycerol-3P-4,7,10,13,16-docosa + CoA  (cytosol)
   Genes: GPAM or GPAT3 or GPAT4 or GPAT2
   Evidence: PMID 12573444, 17170135, 17389595

61. MAR00542, EC 2.3.1.15
   (11Z,14Z)-eicosadienoyl-CoA + sn-glycerol-3-phosphate -> 1-acylglycerol-3P-11,14-eicosa + CoA  (cytosol)
   Genes: GPAM or GPAT3 or GPAT4 or GPAT2
   Evidence: PMID 12573444, 17170135, 17389595

62. MAR00543, EC 2.3.1.15
   (13Z,16Z)-docosadienoyl-CoA + sn-glycerol-3-phosphate -> 1-acylglycerol-3P-13,16-docosa + CoA  (cytosol)
   Genes: GPAM or GPAT3 or GPAT4 or GPAT2
   Evidence: PMID 12573444, 17170135, 17389595

63. MAR00544, EC 2.3.1.15
   10,13,16-docosatrienoyl-CoA + sn-glycerol-3-phosphate -> 1-acylglycerol-3P-10,13,16-docosa + CoA  (cytosol)
   Genes: GPAM or GPAT3 or GPAT4 or GPAT2
   Evidence: PMID 12573444, 17170135, 17389595

64. MAR00673, EC 2.7.1.94
   1-acylglycerol-LD-TG1 pool + ATP -> ADP + H+ + 1-acylglycerol-3P pool  (cytosol)
   Genes: AGK

65. MAR00588, EC 2.3.1.51
   1-acylglycerol-3P pool + acyl-CoA pool -> CoA + phosphatidate-LD-TAG pool  (cytosol)
   Genes: ABHD5 or AGPAT4 or MBOAT2 or AGPAT5 or AGPAT3 or AGPAT2 or MBOAT1 or LCLAT1 or AGPAT1
   Evidence: PMID 16620771

66. MAR00596, EC 3.1.3.4
   H2O + phosphatidate-LD-TAG pool -> 1,2-diacylglycerol-LD-TAG pool + Pi  (cytosol)
   Genes: PLPP1 or LPIN2 or PLPPR2 or PLPPR4 or PLPPR3 or LPIN3 or LPIN1 or PLPP2 or PLPP5 or PLPP3 or PLPP4
   Evidence: PMID 15258914, 8403799 Closed in the default model.

67. MAR00674, EC 2.7.1.94
   1-acylglycerol-LD-PC pool + ATP -> ADP + H+ + 1-acylglycerol-3P pool  (cytosol)
   Genes: AGK

68. MAR00675, EC 2.7.1.94
   1-acylglycerol-LD-PE pool + ATP -> ADP + H+ + 1-acylglycerol-3P pool  (cytosol)
   Genes: AGK

69. MAR00676, EC 2.7.1.94
   1-acylglycerol-LD-PS pool + ATP -> ADP + H+ + 1-acylglycerol-3P pool  (cytosol)
   Genes: AGK

70. MAR00677, EC 2.7.1.94
   1-acylglycerol-LD-PI pool + ATP -> ADP + H+ + 1-acylglycerol-3P pool  (cytosol)
   Genes: AGK

71. MAR00678, EC 2.7.1.94
   1-acylglycerol-LD-SM pool + ATP -> ADP + H+ + 1-acylglycerol-3P pool  (cytosol)
   Genes: AGK

72. MAR04296, EC 4.2.3.2
   ethanolamine-phosphate + H2O -> acetaldehyde + H+ + NH3 + Pi  (cytosol)
   Genes: ETNPPL
   Evidence: PMID 5498429 Closed in the default model.

73. MAR04390, EC 3.1.3.1
   DHAP + H2O -> glycerone + Pi  (extracellular)
   Genes: ALPL or ALPP or ALPG or ALPI
   Evidence: PMID 1730777, 3042787 Closed in the default model.

74. MAR05254, EC 3.1.1.4
   H2O + PC-LD pool -> 2-lysolecithin pool + H+ + fatty acid pool  (lysosome)
   Genes: PLA2G10 or PLA2G3 or PLA2G4C or PLA2G4A or PLA2G2D or PLA2G12A or PLA2G5 or PLA2G12B or PLA2G2F or PLA2G4D or PLB1 or PLA2G4F or JMJD7-PLA2G4B or PLA2G1B or PLAAT3 or PLA2G6 or PLA2G2C or PLA2G4E or PLA2G2A or PLA2G2E or PLA2G4B
   Evidence: PMID 11275266, 14744027, 7356635 Closed in the default model.

Genes: AKR1B1, AKR1A1, ADH6, ADH1A, ADH7, ADH1B, ADH5, AKR1B10, ADH4, ADH1C, ALDH3A2, ALDH2, ALDH1B1, ALDH9A1, ALDH7A1, GPAM, GPAT3, GPAT4, GPAT2, ABHD5, AGPAT4, MBOAT2, AGPAT5, AGPAT3, AGPAT2, MBOAT1, LCLAT1, AGPAT1, PLPP1, LPIN2, PLPPR2, PLPPR4, PLPPR3, LPIN3, LPIN1, PLPP2, PLPP5, PLPP3, PLPP4, AGK, ETNPPL, ALPL, ALPP, ALPG, ALPI, PLA2G10, PLA2G3, PLA2G4C, PLA2G4A, PLA2G2D, PLA2G12A, PLA2G5, PLA2G12B, PLA2G2F, PLA2G4D, PLB1, PLA2G4F, JMJD7-PLA2G4B, PLA2G1B, PLAAT3, PLA2G6, PLA2G2C, PLA2G4E, PLA2G2A, PLA2G2E, PLA2G4B